Vitamin B2 metabolism in Klebsiella pneumoniae subsp pneumoniae LZ
Subsystem of AGORA2 Klebsiella pneumoniae subsp pneumoniae LZ, a genome-scale metabolic model of Klebsiella pneumoniae subsp pneumoniae LZ, version 2.01. It holds 15 reactions and 23 genes.
Reactions are grouped by the subsystem they have in other AGORA2 strains.

1. 3,4-Dihydroxy-2-butanone-4-phosphate synthase (DB4PS), EC 4.1.99.12
   D-ribulose 5-phosphate(2-) -> 3,4-dihydroxy-2-butanone 4-phosphate + Formate + H+  (cytoplasm)
   Genes: (WP_002901778.1 or Y1W_RS0122200) and Y1W_RS0122930

2. riboflavin synthase (RBFSa), EC 2.5.1.9
   4-(1-D-Ribitylamino)-5-aminouracil + 3,4-dihydroxy-2-butanone 4-phosphate -> 6,7-Dimethyl-8-(1-D-ribityl)lumazine + 2 H2O + phosphate  (cytoplasm)
   Genes: WP_001021161.1 or Y1W_RS0108815

3. riboflavin synthase (RBFSb), EC 2.5.1.9
   2 6,7-Dimethyl-8-(1-D-ribityl)lumazine -> 4-(1-D-Ribitylamino)-5-aminouracil + Riboflavin  (cytoplasm)
   Genes: Y1W_RS0107575

4. CTP:riboflavin 5-phosphotransferase (RBF5PT)
   CTP + Riboflavin <-> CDP + FMN + H+  (cytoplasm)
   Genes: WP_002917950.1

5. Acid Phosphatase (FMN) (ACP1_FMN_), EC 3.1.3.2
   FMN + H2O -> phosphate + Riboflavin  (cytoplasm)
   Genes: WP_004176742.1 or WP_004151530.1

6. Riboflavin Kinase (RBFK), EC 2.7.1.26
   ATP + Riboflavin -> ADP + FMN + H+  (cytoplasm)
   Genes: Y1W_RS0103795 and Y1W_RS0103795

7. FMN Adenylyltransferase (FMNAT), EC 2.7.7.2
   ATP + FMN + H+ -> FAD + Diphosphate  (cytoplasm)
   Genes: Y1W_RS0103795 and Y1W_RS0103795

8. FMN reductase (FMNRx), EC 1.5.1.29
   FMN + H+ + NADH -> Reduced FMN + NAD+  (cytoplasm)
   Genes: Y1W_RS0115110 or WP_004176611.1

9. Ferroxidase (FERO), EC 1.16.3.1
   4 Fe2+ + 4 H+ + O2 -> 4 Fe3+ + 2 H2O  (cytoplasm)
   Genes: Y1W_RS0124125

10. GTP cyclohydrolase II (GTPCII), EC 3.5.4.25
   GTP + 3 H2O -> 2,5-Diamino-6-hydroxy-4-(5-phosphoribosylamino)-pyrimidine + Formate + 2 H+ + Diphosphate  (cytoplasm)
   Genes: WP_002901778.1 or Y1W_RS0122200

11. diaminohydroxyphosphoribosylaminopyrimidine deaminase (DHPPDA), EC 3.5.4.26
   2,5-Diamino-6-hydroxy-4-(5-phosphoribosylamino)-pyrimidine + H2O + H+ -> 5-Amino-6-(5-phosphoribosylamino)uracil + Ammonium  (cytoplasm)
   Genes: ((Y1W_RS0108820 or WP_004152032.1) and Y1W_RS0108820) or Y1W_RS0112205 or WP_016946784.1

12. 5-amino-6-(5-phosphoribosylamino)uracil reductase (APRAUR), EC 1.1.1.193
   5-Amino-6-(5-phosphoribosylamino)uracil + H+ + NADPH -> 5-Amino-6-(5-phosphoribitylamino)uracil + NADP+  (cytoplasm)
   Genes: Y1W_RS0108820 or Y1W_RS0108820

13. pyrimidine phosphatase (PMDPHT), EC 3.1.3.-
   5-Amino-6-(5-phosphoribitylamino)uracil + H2O -> 4-(1-D-Ribitylamino)-5-aminouracil + phosphate  (cytoplasm)
   Genes: WP_002911505.1

14. GTP diphosphokinase (GTPDPK), EC 2.7.6.5
   ATP + GTP -> AMP + Guanosine 3-diphosphate 5-triphosphate + H+  (cytoplasm)
   Genes: Y1W_RS0125470 or Y1W_RS0109345

15. 5-Nucleotidase (dTMP) (NTD5_a), EC 3.1.3.35, 3.1.3.5, 3.1.3.89
   H2O + NMN -> phosphate + N-Ribosylnicotinamide  (cytoplasm)
   Genes: Y1W_RS0108335 or Y1W_RS0121095 or Y1W_RS0104635

Genes: WP_004176742.1, WP_004151530.1, Y1W_RS0108820, WP_002901778.1, Y1W_RS0122200, Y1W_RS0122930, WP_004152032.1, Y1W_RS0112205, WP_016946784.1, Y1W_RS0124125, Y1W_RS0103795, Y1W_RS0115110, WP_004176611.1, Y1W_RS0125470, Y1W_RS0109345, Y1W_RS0108335, Y1W_RS0121095, Y1W_RS0104635, WP_002911505.1, WP_002917950.1, WP_001021161.1, Y1W_RS0108815, Y1W_RS0107575